Terpenoid backbone biosynthesis in Sphingomonas sp. SKA58
Subsystem of Sphingomonas_sp._SKA58_SEED_model (yw595/SEED), a genome-scale metabolic model of Sphingomonas sp. SKA58. It holds 12 reactions and 7 genes.
The model file names no subsystems; reactions are grouped by the subsystem or pathway that their identifiers have in BiGG, VMH, KEGG or MetaCyc, so a group may be only a fragment of its pathway.

reaction | equation | compartment | EC | gene rule | PMID
1-hydroxy-2-methyl-2-(E)-butenyl 4-diphosphate reductase (ipdp) | NADH + H+ + 1-Hydroxy-2-methyl-2-butenyl 4-diphosphate => H2O + NAD + Isopentenyldiphosphate | cytosol | 1.17.1.2 | peg.2349 | -
Geranyl-diphosphate:isopentenyl-diphosphate geranyltrans-transferase | Isopentenyldiphosphate + Geranyldiphosphate => PPi + Farnesyldiphosphate | cytosol | 2.5.1.10 | (peg.2509) or (peg.1430) | -
trans,trans-Farnesyl-diphosphate:isopentenyl-diphosphate | Isopentenyldiphosphate + Farnesyldiphosphate => PPi + Geranylgeranyl diphosphate | cytosol | 2.5.1.29 | (peg.2509) or (peg.1430) or (peg.2509) or (peg.1430) | -
di-trans,poly-cis-Decaprenyl-diphosphate:isopentenyl-diphosphate | 7 Isopentenyldiphosphate + trans,trans,cis-Geranylgeranyl diphosphate => 7 PPi + Bactoprenyl diphosphate | cytosol | 2.5.1.31 | peg.2333 | -
Dimethylallyl-diphosphate:isopentenyl-diphosphate | Isopentenyldiphosphate + DMAPP => PPi + Geranyldiphosphate | cytosol | 2.5.1.10 | (peg.2509) or (peg.1430) | -
1-hydroxy-2-methyl-2-(E)-butenyl 4-diphosphate reductase (dmpp) | NADH + H+ + 1-Hydroxy-2-methyl-2-butenyl 4-diphosphate => H2O + NAD + DMAPP | cytosol | 1.17.1.2 | peg.2349 | -
isopentenyl-diphosphate:NAD(P)+ oxidoreductase | NADPH + H+ + 1-Hydroxy-2-methyl-2-butenyl 4-diphosphate => H2O + NADP + Isopentenyldiphosphate | cytosol | 1.17.1.2 | peg.2349 | -
dimethyallyl diphosphate:NADP+ oxidoreductase | NADPH + H+ + 1-Hydroxy-2-methyl-2-butenyl 4-diphosphate => H2O + NADP + DMAPP | cytosol | 1.17.1.2 | peg.2349 | -
1-Deoxy-D-xylulose-5-phosphate isomeroreductase | NADP + 2-C-methyl-D-erythritol4-phosphate <=> NADPH + H+ + 1-deoxy-D-xylulose5-phosphate | cytosol | 1.1.1.267 | peg.2331 | -
CTP: 2-C-Methyl-D-erythritol 4-phosphate cytidylyltransferase | CTP + 2-C-methyl-D-erythritol4-phosphate <=> PPi + 4--cytidine5-diphospho-2-C-methyl-D-erythritol | cytosol | 2.7.7.60 | peg.190 | -
ATP: 4-(Cytidine 5'-diphospho)-2-C-methyl-D-erythritol | ATP + 4--cytidine5-diphospho-2-C-methyl-D-erythritol <=> ADP + 2-phospho-4--cytidine5-diphospho-2-C-methyl-D-erythritol | cytosol | 2.7.1.148 | peg.1745 | -
2-Phospho-4-(cytidine 5'-diphospho)-2-C-methyl-D-erythritol | 2-phospho-4--cytidine5-diphospho-2-C-methyl-D-erythritol <=> CMP + 2-C-methyl-D-erythritol2-4-cyclodiphosphate | cytosol | 4.6.1.12 | peg.190 | -